Cardiolipin Biosynthesis CL(a-13:0/i-21:0/i-19:0/i-13:0)[rac] (SMP0529294)

Organism: Mus musculus
Category: Metabolite Pathway / Metabolic

Summary
Cardiolipin (CL) is an important component of the inner mitochondrial membrane where it constitutes about 20% of the total lipid composition. It is essential for the optimal function of numerous enzymes that are involved in mitochondrial energy metabolism (Wikipedia). Cardiolipin biosynthesis occurs mainly in the mitochondria, but there also exists an alternative synthesis route for CDP-diacylglycerol that takes place in the endoplasmic reticulum. This second route may supplement this pathway. All membrane-localized enzymes are coloured dark green in the image. First, dihydroxyacetone phosphate (or glycerone phosphate) from glycolysis is used by the cytosolic enzyme glycerol-3-phosphate dehydrogenase [NAD(+)] to synthesize sn-glycerol 3-phosphate. Second, the mitochondrial outer membrane enzyme glycerol-3-phosphate acyltransferase esterifies an acyl-group to the sn-1 position of sn-glycerol 3-phosphate to form 1-acyl-sn-glycerol 3-phosphate (lysophosphatidic acid or LPA). Third, the enzyme 1-acyl-sn-glycerol-3-phosphate acyltransferase converts LPA into phosphatidic acid (PA or 1,2-diacyl-sn-glycerol 3-phosphate) by esterifying an acyl-group to the sn-2 position of the glycerol backbone. PA is then transferred to the inner mitochondrial membrane to continue cardiolipin synthesis. Fourth, magnesium-dependent phosphatidate cytidylyltransferase catalyzes the conversion of PA into CDP-diacylglycerol. Fifth, CDP-diacylglycerol--glycerol-3-phosphate 3-phosphatidyltransferase synthesizes phosphatidylglycerophosphate (PGP). Sixth, phosphatidylglycerophosphatase and protein-tyrosine phosphatase dephosphorylates PGP to form phosphatidylglycerol (PG). Last, cardiolipin synthase catalyzes the synthesis of cardiolipin by transferring a phosphatidyl group from a second CDP-diacylglycerol to PG. It requires a divalent metal cation cofactor.

Reactions among these elements
1. Dihydroxyacetone phosphate + NADH => Glycerol 3-phosphate + NAD; enzyme: Glycerol-3-phosphate dehydrogenase [NAD(+)], cytoplasmic (Gpd1)
2. Anteisotridecanoyl-CoA + Glycerol 3-phosphate => Coenzyme A + LysoPA(a-13:0/0:0); enzyme: Glycerol-3-phosphate acyltransferase
3. LysoPA(a-13:0/0:0) + Isoheneicosanoyl-CoA => PA(a-13:0/i-21:0) + Coenzyme A; enzyme: 1-Acyl-sn-glycerol-3-phosphate acyltransferase epsilon
4. Cytidine triphosphate + PA(a-13:0/i-21:0) => Pyrophosphate + CDP-DG(a-13:0/i-21:0); enzyme: Phosphatidate cytidylyltransferase 2
5. CDP-DG(a-13:0/i-21:0) + Glycerol 3-phosphate => PGP(a-13:0/i-21:0) + Cytidine monophosphate; enzyme: CDP-diacylglycerol--glycerol-3-phosphate 3-phosphatidyltransferase, mitochondrial

Proteins
Glycerol-3-phosphate dehydrogenase [NAD(+)], cytoplasmic (Gpd1, P13707); Glycerol-3-phosphate dehydrogenase [NAD(+)], cytoplasmic (Gpd1, Q5DTS5); 1-Acyl-sn-glycerol-3-phosphate acyltransferase epsilon (Agpat5, Q9D1E8); 1-acyl-sn-glycerol-3-phosphate acyltransferase epsilon (Agpat5, Q8CGN6); Phosphatidate cytidylyltransferase 2 (Cds2, Q99L43); Phosphatidate cytidylyltransferase 2 (Cds2, Q6NSU1); CDP-diacylglycerol--glycerol-3-phosphate 3-phosphatidyltransferase, mitochondrial (Pgs1, Q8BHF7); CDP-diacylglycerol--glycerol-3-phosphate 3-phosphatidyltransferase, mitochondrial (Pgs1, Q8R4R7); Phosphatidylglycerophosphatase and protein-tyrosine phosphatase 1 (Ptpmt1, Q66GT5); Phosphatidylglycerophosphatase and protein-tyrosine phosphatase 1 (Ptpmt1, Q9D622); Glycerol-3-phosphate acyltransferase; Cardiolipin synthase

Genes in the diagram
Gpam, Crls1

Metabolites
Anteisotridecanoyl-CoA; CDP-DG(a-13:0/i-21:0); CDP-DG(i-19:0/i-13:0); Coenzyme A; Cytidine monophosphate; Cytidine triphosphate; Dihydroxyacetone phosphate; Glycerol 3-phosphate; Hydrogen Ion; Isoheneicosanoyl-CoA; LysoPA(a-13:0/0:0); NAD; NADH; PA(a-13:0/i-21:0); PG(16:0/16:0); PGP(a-13:0/i-21:0); Phosphate; Pyrophosphate; Water

References
PMID 3027100, PMID 3755721, PMID 3015943, PMID 1721057, PMID 16682971, PMID 16141072